1307.4627 (emmamglass/PATHGENN): Glutathione metabolism
Organism: Streptococcus suis
4 reactions and 5 genes.
The model file names no subsystems; reactions are grouped by the subsystem or pathway that their identifiers have in BiGG, VMH, KEGG or MetaCyc, so a group may be only a fragment of its pathway.
Identifiers like ssui:T15_0755 are KEGG genes, often of other species, which seem to stand in for this genome's matching genes.

reaction | equation | compartment | EC | gene rule | PMID
Isocitrate Dehydrogenase (Nadp+) | NADP + Isocitrate -> NADPH + CO2 + 2-Oxoglutarate | cytosol | 1.1.1.42 | ssui:T15_0755 | -
Gamma-Glutamylcysteine Synthetase | ATP + L-Glutamate + L-Cysteine -> gamma-Glutamylcysteine + ADP + Phosphate + H+ | cytosol | 6.3.2.2 | ssq:SSUD9_1986 | -
GLUTATHIONE PEROXIDASE 6 | H2O2 + 2 GSH -> 2 H2O + Oxidized glutathione | cytosol | 1.11.1.9 | ssq:SSUD9_0814 | -
Glutathione Reductase (Nadph) | NADPH + H+ + Oxidized glutathione <-> NADP + 2 GSH | cytosol | 1.6.4.2, 1.8.1.7 | llm:llmg_2331 or ssq:SSUD9_0535 | -